The Consensus Genome-Scale Metabolic Model of Yeast (hongzhonglu/digital_cell_course): Glycine, serine and threonine metabolism
Organism: Saccharomyces cerevisiae S288C
24 reactions and 20 genes.

- ATP + L-aspartate → 4-phospho-L-aspartate + ADP in the cytoplasm. aspartate kinase (EC 2.7.2.4), encoded by HOM3. PMID 9315655. KEGG R00480; MetaNetX MNXR96085.
- 4-phospho-L-aspartate + H+ + NADPH → L-aspartate 4-semialdehyde + NADP(+) + phosphate in the cytoplasm. aspartate-semialdehyde dehydrogenase (EC 1.2.1.11), encoded by HOM2. PMID 2570346. KEGG R02291; MetaNetX MNXR96039.
- H+ + L-aspartate 4-semialdehyde + NADH → L-homoserine + NAD in the cytoplasm. homoserine dehydrogenase (NADH) (EC 1.1.1.3), encoded by HOM6. PMID 8500624, 11341914. KEGG R01775; MetaNetX MNXR100734.
- ATP + L-homoserine → ADP + H+ + O-phospho-L-homoserine in the cytoplasm. homoserine kinase (EC 2.7.1.39), encoded by THR1. PMID 8973190. KEGG R01771; MetaNetX MNXR100737.
- H2O + O-phospho-L-homoserine → L-threonine + phosphate in the cytoplasm. threonine synthase (EC 4.2.3.1), encoded by THR4. PMID 8082795. KEGG R01466; MetaNetX MNXR104846.
- L-threonine → 2-oxobutanoate + ammonium in the cytoplasm. L-threonine deaminase (EC 4.3.1.17, 4.3.1.19), encoded by CHA1. PMID 1628804. KEGG R00996; MetaNetX MNXR104714.
- L-threonine → acetaldehyde + L-glycine in the cytoplasm. threonine aldolase (EC 4.1.2.48), encoded by GLY1. PMID 9151955. KEGG R00751; MetaNetX MNXR104833.
- L-serine + THF ⇌ 5,10-methylenetetrahydrofolate + H2O + L-glycine in the cytoplasm. glycine hydroxymethyltransferase (EC 2.1.2.1), encoded by SHM2. PMID 8852837. KEGG R00945; MetaNetX MNXR100142. alternative MetaNetX ID MNXR124474 (PR #220)
- H+ + L-aspartate 4-semialdehyde + NADPH → L-homoserine + NADP(+) in the cytoplasm. homoserine dehydrogenase (NADP) (EC 1.1.1.3), encoded by HOM6. PMID 8500624. KEGG R01775; MetaNetX MNXR100734.
- CoA + L-2-amino-3-oxobutanoate → acetyl-CoA + L-glycine in the cytoplasm. glycine C-acetyltransferase, no gene assigned. PMID 3086094. KEGG R00371; MetaNetX MNXR100313.
- L-serine + THF ⇌ 5,10-methylenetetrahydrofolate + H2O + L-glycine in the mitochondrion. glycine hydroxymethyltransferase (EC 2.1.2.1), encoded by SHM1. PMID 22672422, 8852837. KEGG R00945; MetaNetX MNXR100142. alternative MetaNetX ID MNXR124474 (PR #220)
- L-glycine + NAD + THF → 5,10-methylenetetrahydrofolate + ammonium + CO2 + NADH in the mitochondrion. glycine cleavage system (EC 1.4.4.2, 1.8.1.4, 2.1.2.10), encoded by GCV3 and GCV1 and LPD1 and GCV2.
- dihydrolipoamide + NAD → H+ + lipoamide + NADH in the mitochondrion. glycine-cleavage complex (lipoamide) (EC 1.2.4.2, 1.4.4.2, 1.8.1.4, 2.1.2.10, 2.3.1.61), encoded by (GCV3 and GCV1 and LPD1 and GCV2) or (KGD2 and LPD1 and KGD1). KEGG R01698; MetaNetX MNXR100066.
- L-allothreonine → acetaldehyde + L-glycine in the cytoplasm. L-allo-threonine aldolase (EC 4.1.2.48), encoded by GLY1. PMID 9151955. KEGG R06171; MetaNetX MNXR104834.
- 3-phosphonato-D-glycerate(3-) + NAD → 3-phospho-hydroxypyruvate + H+ + NADH in the cytoplasm. phosphoglycerate dehydrogenase (EC 1.1.1.399, 1.1.1.95), encoded by SER3 or SER33. PMID 12525494. KEGG R01513; MetaNetX MNXR102527.
- 3-phospho-hydroxypyruvate + L-glutamate → 2-oxoglutarate + 3-phospho-serine in the cytoplasm. phosphoserine transaminase (EC 2.6.1.52), encoded by SER1. PMID 8017107. KEGG R04173; MetaNetX MNXR103225.
- NAD + 2-hydroxyglutarate ⇌ 2-oxoglutarate + H+ + NADH in the cytoplasm. phosphoglycerate dehydrogenase (EC 1.1.1.95), encoded by SER33 or SER3. KEGG R08198; MetaNetX MNXR111769. metabolites observed in metabolomics data (PR #156)
- 3-phospho-serine + H2O → L-serine + phosphate in the cytoplasm. phosphoserine phosphatase (L-serine) (EC 3.1.3.3), encoded by SER2. PMID 1326413. KEGG R00582; MetaNetX MNXR103260.
- L-homocysteine + L-serine → H2O + L-cystathionine in the cytoplasm. cystathionine beta-synthase (EC 4.2.1.22), encoded by CYS4. PMID 10766767. KEGG R01290; MetaNetX MNXR97019.
- L-serine → ammonium + pyruvate in the cytoplasm. L-serine deaminase (EC 4.3.1.17, 4.3.1.19), encoded by CHA1. PMID 2194168. KEGG R00220; MetaNetX MNXR104339.
- H+ + L-2-amino-3-oxobutanoate → aminoacetone + CO2 in the cytoplasm. L-2-amino-3-oxobutanoate decarboxylation (spontaneous), no gene assigned. KEGG R03758; MetaNetX MNXR95851.
- aminoacetone + H2O + oxygen → ammonium + hydrogen peroxide + methylglyoxal in the cytoplasm. Aminoacetone:oxygen oxidoreductase(deaminating)(flavin-containing), no gene assigned. PMID 3086094. KEGG R02529; MetaNetX MNXR95149.
- H2O + O-phospho-L-threonine → L-threonine + phosphate in the cytoplasm. acid phosphatase / phosphotransferase (EC 3.1.3.-), no gene assigned. MetaNetX MNXR103332. added after the Biolog update (PR #149); rhea:30579;O-phospho-L-threonine_P Source
- H2O + O-phosphonatooxy-D-serine(2-) ⇌ phosphate + D-Serine in the cytoplasm. D-O-Phosphoserine phosphohydrolase (EC 3.1.3.3), no gene assigned. KEGG R02853; MetaNetX MNXR103265. added after the Biolog update (PR #149); rhea:24873;O-phosphonatooxy-D-serine(2-)_P Source

Genes: HOM3, HOM2, CYS4, GCV3, GCV1, LPD1, GCV2, SHM2, SHM1, KGD2, KGD1, HOM6, THR1, GLY1, CHA1, SER3, SER33, SER2, SER1, THR4